KBase model GCF_000214355.1: Lipopolysaccharide biosynthesis
Organism: Leadbettera azotonutricia ZAS-9
16 reactions and 1 gene.
The model file names no subsystems; reactions are grouped by the subsystem or pathway that their identifiers have in BiGG, VMH, KEGG or MetaCyc, so a group may be only a fragment of its pathway.

1. D-glycero-beta-D-manno-heptose-7-phosphate aldose-ketose-isomerase (rxn03917_c0), EC 5.3.1.28
   Sedoheptulose7-phosphate => D-Glycero-D-manno-heptose7-phosphate  (cytosol)

2. ATP:D-glycero-beta-D-manno-heptose 7-phosphate 1-phosphotransferase (rxn03918_c0), EC 2.7.1.167
   ATP + D-Glycero-D-manno-heptose7-phosphate => ADP + H+ + D-Glycero-D-manno-heptose1-7-bisphosphate  (cytosol)

3. D-glycero-beta-D-manno-heptose 1,7-bisphosphate 7-phosphohydrolase (rxn03919_c0), EC 3.1.3.82
   H2O + D-Glycero-D-manno-heptose1-7-bisphosphate => Phosphate + D-Glycero-D-manno-heptose1-phosphate  (cytosol)
   Genes: TREAZ_RS07805

4. ATP:D-glycero-beta-D-manno-heptose 1-phosphate adenylyltransferase (rxn03916_c0), EC 2.7.7.70
   ATP + D-Glycero-D-manno-heptose1-phosphate => PPi + ADP-D-glycero-D-manno-heptose  (cytosol)

5. ADP-D-glycero-D-manno-heptose 6-epimerase (rxn03511_c0), EC 5.1.3.20
   ADP-D-glycero-D-manno-heptose => ADP-L-glycero-D-manno-heptose  (cytosol)

6. (R)-3-Hydroxytetradecanoly-[acyl-carrier-protein]:UDP-N-acetyl-glucosamine 3-O-(3-hydroxytetradecanoyl)transferase (rxn06729_c0), EC 2.3.1.129
   UDP-N-acetylglucosamine + H+ + HMA => UDP-3-O-(beta-hydroxymyristoyl)-N-acetylglucosamine + ACP  (cytosol)

7. UDP-3-O-[(3R)-3-hydroxymyristoyl]-N-acetylglucosamine amidohydrolase (rxn03146_c0), EC 3.5.1.108
   H2O + UDP-3-O-(beta-hydroxymyristoyl)-N-acetylglucosamine => Acetate + UDP-3-O-(beta-hydroxymyristoyl)-D-glucosamine  (cytosol)

8. (3R)-3-hydroxymyristoyl-[acyl-carrier protein]:UDP-3-O-[(3R)-3-hydroxymyristoyl]-alpha-D-glucosamine N-acetyltransferase (rxn06723_c0), EC 2.3.1.191
   UDP-3-O-(beta-hydroxymyristoyl)-D-glucosamine + HMA => UDP-2,3-bis(3-hydroxytetradecanoyl)glucosamine + ACP  (cytosol)

9. UDP-2,3-bis(3-hydroxytetradecanoyl)glucosamine:2,3-bis-(3-hydroxytetradecanoyl)-alpha-D-glucosaminyl-1-phosphate 2,3-bis(3-hydroxytetradecanoyl)-glucosaminyltransferase (rxn03159_c0), EC 2.4.1.182
   UDP-2,3-bis(3-hydroxytetradecanoyl)glucosamine + Lipid X => UDP + Lipid A disaccharide  (cytosol)

10. ATP:2,3,2',3'-tetrakis(3-hydroxytetradecanoyl)-D-glucosaminyl-beta-D-1,6-glucosaminyl-alpha-phosphate 4-O'-phosphotransferase (rxn03181_c0), EC 2.7.1.130
   ATP + Lipid A disaccharide => ADP + H+ + Lipid IV(A)  (cytosol)

11. CMP-3-deoxy-D-manno-oct-2-ulosonate:lipid IVA 3-deoxy-D-manno-oct-2-ulosonate transferase (rxn03182_c0), EC 2.4.99.12
   CMP-KDO + Lipid IV(A) => CMP + H+ + KDO-lipid IV(A)  (cytosol)

12. CMP-3-deoxy-D-manno-oct-2-ulosonate:(KDO)-lipid IVA 3-deoxy-D-manno-oct-2-ulosonate transferase (rxn03439_c0), EC 2.4.99.13
   CMP-KDO + KDO-lipid IV(A) => CMP + H+ + kdo2-lipid iva  (cytosol)

13. Endotoxin Synthesis (lauroyl transferase) (rxn06865_c0), EC 2.3.1.-, 2.3.1.241
   kdo2-lipid iva + Dodecanoyl-ACP => Lauroyl-KDO2-lipid IV(A) + ACP  (cytosol)

14. Endotoxin Synthesis (myristoyl transferase) (rxn06848_c0), EC 2.3.1.-
   Lauroyl-KDO2-lipid IV(A) + Myristoyl-ACP => kdo2-lipid a + ACP  (cytosol)

15. UDP-2,3-bis[(3R)-3-hydroxymyristoyl]-alpha-D-glucosamine 2,3-bis[(3R)-3-hydroxymyristoyl]-beta-D-glucosaminyl 1-phosphate phosphohydrolase (rxn03130_c0), EC 3.6.1.54
   H2O + UDP-2,3-bis(3-hydroxytetradecanoyl)glucosamine => 2 H+ + UMP + Lipid X  (cytosol)

16. CTP:3-deoxy-D-manno-octulosonate cytidylyltransferase (rxn02405_c0), EC 2.7.7.38
   CTP + KDO => PPi + H+ + CMP-KDO  (cytosol)